Path2Models BMID000000141877: Caprolactam degradation
Organism: Streptomyces avermitilis (strain ATCC 31267 / DSM 46492 / JCM 5070 / NCIMB 12804 / NRRL 8165 / MA-4680)
3 reactions and 16 genes.
The model assigns no subsystems; reactions are grouped by the KEGG pathway of their KEGG reaction, so a group may be only a fragment of its pathway. Arrows are two-way because the pipeline did not curate directions.

1. (3S)-3-hydroxyacyl-CoA hydro-lyase, EC 4.2.1.17
   H2O + 2,3-didehydroadipoyl-CoA <-> 3-hydroxyadipyl-CoA  (intracellular)
   Genes: SAVERM_RS06695 [SAV_1245] or SAVERM_RS19955 [SAV_3863] or SAVERM_RS31925 [SAV_6203] or SAVERM_RS04075 [SAV_717] or SAVERM_RS37070 [SAV_7216] or SAVERM_RS08890 [SAV_1680]
   KEGG R06942

2. (S)-3-hydroxyacyl-CoA:NAD+ oxidoreductase, EC 1.1.1.157, 1.1.1.35
   H(+) + NADH(2-) + 3-oxoadipyl-CoA(5-) <-> 3-hydroxyadipyl-CoA + NAD(+)  (intracellular)
   Genes: SAVERM_RS14915 [SAV_2870] or SAVERM_RS22540 [SAV_4359] or SAVERM_RS34655 [SAV_6748] or SAVERM_RS08890 [SAV_1680] or MetaCyc_GJU1_722_MONOMER or MetaCyc_GJU1_1355_MONOMER or MetaCyc_GJU1_1921_MONOMER or MetaCyc_GJU1_2168_MONOMER or MetaCyc_GJU1_2170_MONOMER or MetaCyc_GJU1_2891_MONOMER
   KEGG R06941

3. 6-oxohexanoate:NADP oxidoreductase, EC 1.2.1.4, 1.2.1.63
   H2O + NADP(+) + 6-oxohexanoate <-> 2 H(+) + adipate(2-) + NADPH  (intracellular)
   Genes: SAVERM_RS32855 [SAV_6389]
   KEGG R05099